One subsystem of Path2Models BMID000000141854, a genome-scale metabolic model of Bacillus anthracis (strain A0248): 16 reactions and 20 genes.
The model assigns no subsystems; reactions are grouped by the KEGG pathway of their KEGG reaction, so a group may be only a fragment of its pathway. Arrows are two-way because the pipeline did not curate directions.

1. 4-imidazolone-5-propanoate amidohydrolase, EC 3.5.2.7
   H(+) + H2O + 4-Imidazolone-5-propanoate <=> H(+) + N-formimidoyl-L-glutamate(1-)  (intracellular)
   Genes: BAA_3737

2. N-Formimino-L-glutamate formiminohydrolase, EC 3.5.3.8
   H2O + N-formimidoyl-L-glutamate(1-) <=> formamide + L-glutamate  (intracellular)
   Genes: BAA_3736

3. 5-Amino-2-oxopentanoate:2-oxoglutarate aminotransferase, EC 2.6.1.9
   3-(imidazol-4-yl)-2-oxopropyl phosphate(2-) + L-glutamate <=> L-histidinol phosphate(1-) + 2-oxoglutarate  (intracellular)
   Genes: BAA_1608 or BAA_3010

4. L-Histidinol-phosphate phosphohydrolase, EC 3.1.3.15
   L-histidinol(1+) + phosphate <=> L-histidinol phosphate(1-) + H2O  (intracellular)
   Genes: BAA_1500

5. R04558, EC 2.4.2.-, 4.1.3.-
   H(+) + D-erythro-1-(imidazol-4-yl)glycerol 3-phosphate(2-) + 5-amino-1-(5-phospho-D-ribosyl)imidazole-4-carboxamide(2-) + L-glutamate <=> 5-[(5-phospho-1-deoxy-D-ribulos-1-ylimino)methylamino]-1-(5-phospho-D-ribosyl)imidazole-4-carboxamide + L-glutamine zwitterion  (intracellular)
   Genes: BAA_1497 or BAA_1495

6. N-(5'-Phospho-D-ribosylformimino)-5-amino-1- (5''-phospho-D-ribosyl)-4-imidazolecarboxamide ketol-isomerase, EC 5.3.1.16
   1-(5-phospho-D-ribosyl)-5-[(5-phospho-D-ribosylamino)methylideneamino]imidazole-4-carboxamide(4-) <=> 5-[(5-phospho-1-deoxy-D-ribulos-1-ylimino)methylamino]-1-(5-phospho-D-ribosyl)imidazole-4-carboxamide  (intracellular)
   Genes: BAA_1496

7. 5-Formiminotetrahydrofolate:L-glutamate N-formiminotransferase, EC 2.1.2.5, 4.3.1.4
   L-glutamate + 5-formimidoyltetrahydrofolate(2-) <=> N-formimidoyl-L-glutamate(1-) + (6S)-5,6,7,8-tetrahydrofolate  (intracellular)
   Genes: BAA_3736

8. 4,5-Dihydro-4-oxo-5-imidazolepropanoate hydro-lyase, EC 4.2.1.49
   H(+) + 4-Imidazolone-5-propanoate <=> H(+) + H2O + trans-urocanate  (intracellular)
   Genes: BAA_3738

9. L-histidine ammonia-lyase (urocanate-forming), EC 4.3.1.3
   NH4(+) + trans-urocanate <=> L-histidine zwitterion  (intracellular)
   Genes: BAA_3739

10. L-histidinal:NAD+ oxidoreductase, EC 1.1.1.23
   H2O + L-histidinal + NAD(+) <=> 2 H(+) + NADH(2-) + L-histidine zwitterion  (intracellular)
   Genes: BAA_1493

11. Imidazole acetaldehyde:NAD+ oxidoreductase, EC 1.2.1.3
   2 H(+) + NADH(2-) + imidazole-4-acetate <=> imidazole-4-acetaldehyde + H2O + NAD(+)  (intracellular)
   Genes: BAA_1364 or BAA_2893 or BAA_3638

12. L-Histidinol:NAD+ oxidoreductase, EC 1.1.1.23
   H(+) + NADH(2-) + L-histidinal <=> L-histidinol(1+) + NAD(+)  (intracellular)
   Genes: BAA_1493

13. N-Methylhistamine:oxygen oxidoreductase (deaminating) (copper-containing), EC 1.4.3.4
   H2O + N(tele)-methylhistaminium + dioxygen <=> NH4(+) + hydrogen peroxide + 1-methylimidazole-4-acetaldehyde  (intracellular)
   Genes: BAA_1994 or BAA_2089

14. 1-(5-phospho-D-ribosyl)-ATP:diphosphate phospho-alpha-D-ribosyl-transferase, EC 2.4.2.17
   ATP + 5-phosphoribosyl diphosphate <=> diphosphate(3-) + 1-(5-phospho-D-ribosyl)-ATP  (intracellular)
   Genes: BAA_1491 or BAA_1492

15. Phosphoribosyl-ATP pyrophosphohydrolase, EC 3.6.1.31
   H(+) + diphosphate(3-) + 1-(5-phosphoribosyl)-5'-AMP <=> 1-(5-phospho-D-ribosyl)-ATP + H2O  (intracellular)
   Genes: BAA_1499

16. D-erythro-1-(Imidazol-4-yl)glycerol 3-phosphate hydro-lyase, EC 4.2.1.19
   3-(imidazol-4-yl)-2-oxopropyl phosphate(2-) + H2O <=> D-erythro-1-(imidazol-4-yl)glycerol 3-phosphate(2-)  (intracellular)
   Genes: BAA_1494

Subsystem: Histidine metabolism